Valine, leucine, and isoleucine metabolism in an organism or community that the file does not name
Subsystem of ModelinRefCondition_dna5mtc (SystemsBioinformatics/cbmpy), a genome-scale metabolic model of an organism or community that the file does not name. It holds 14 reactions.
The model file names no subsystems; reactions are grouped by the subsystem or pathway that their identifiers have in BiGG, VMH, KEGG or MetaCyc, so a group may be only a fragment of its pathway.

- NAD+ + 3-Carboxy-2-hydroxy-4-methylpentanoate => H+ + NADH + 3-Carboxy-4-methyl-2-oxopentanoate in the cytosol. 3-isopropylmalate dehydrogenase reversible (EC 1.1.1.85), no gene assigned.
- H+ + 3-Carboxy-4-methyl-2-oxopentanoate => CO2 + 4-Methyl-2-oxopentanoate in the cytosol. 2-Oxo-4-methyl-3-carboxypentanoate decarboxylation (EC 1.1.1.85), no gene assigned.
- L-Glutamate + 4-Methyl-2-oxopentanoate => 2-Oxoglutarate + L-Leucine in the cytosol. leucine transaminase (irreversible) (EC 2.6.1.42, 2.6.1.6, 2.6.1.67), no gene assigned.
- 2-Oxoglutarate + L-Valine <=> L-Glutamate + 3-Methyl-2-oxobutanoate in the cytosol. valine transaminase (EC 2.6.1.42, 2.6.1.6), no gene assigned.
- H2O + Acetyl-CoA + 3-Methyl-2-oxobutanoate => H+ + CoA + 3-Carboxy-3-hydroxy-4-methylpentanoate in the cytosol. 2-isopropylmalate synthase (EC 2.3.3.13), no gene assigned.
- H2O + 2-Isopropylmaleate <=> 3-Carboxy-3-hydroxy-4-methylpentanoate in the cytosol. 2-isopropylmalate hydratase (EC 4.2.1.33), no gene assigned.
- 2-Oxoglutarate + L-Leucine <=> L-Glutamate + 4-Methyl-2-oxopentanoate in the cytosol. leucine transaminase (EC 2.6.1.42, 2.6.1.6, 2.6.1.67), no gene assigned.
- 2-Oxoglutarate + L-Isoleucine <=> L-Glutamate + (S)-3-Methyl-2-oxopentanoate in the cytosol. isoleucine transaminase (EC 2.6.1.42), no gene assigned.
- (R)-2,3-Dihydroxy-3-methylpentanoate => H2O + (S)-3-Methyl-2-oxopentanoate in the cytosol. Dihydroxy-acid dehydratase (2,3-dihydroxy-3-methylpentanoate) (EC 4.2.1.9), no gene assigned.
- H+ + 2 Pyruvate => CO2 + (S)-2-Acetolactate in the cytosol. acetolactate synthase (EC 2.2.1.6), no gene assigned.
- L-Threonine => Ammonium + 2-Oxobutanoate in the cytosol. L-threonine deaminase (EC 4.3.1.19), no gene assigned.
- H+ + Pyruvate + 2-Oxobutanoate => CO2 + (S)-2-Aceto-2-hydroxybutanoate in the cytosol. 2-aceto-2-hydroxybutanoate synthase (EC 2.2.1.6), no gene assigned.
- 3-Carboxy-2-hydroxy-4-methylpentanoate <=> H2O + 2-Isopropylmaleate in the cytosol. 3-isopropylmalate dehydratase (EC 4.2.1.33), no gene assigned.
- (R)-2,3-Dihydroxy-3-methylbutanoate => H2O + 3-Methyl-2-oxobutanoate in the cytosol. dihydroxy-acid dehydratase (2,3-dihydroxy-3-methylbutanoate) (EC 4.2.1.9), no gene assigned.